Chondroitin / heparan sulfate biosynthesis in Pseudomonas aeruginosa PAO1
Subsystem of reference_database_800 (csiro/PLUM), a genome-scale metabolic model of Pseudomonas aeruginosa PAO1. It holds 3 reactions.
The model file names no subsystems; reactions are grouped by the subsystem or pathway that their identifiers have in BiGG, VMH, KEGG or MetaCyc, so a group may be only a fragment of its pathway.

reaction | equation | compartment | EC | gene rule | PMID
GALNACT4g: Uridine diphosphoacetylgalactosamine-chondroitin acetylgalactosaminyltransferase II, Golgi | Chondroitin sulfate D (GlcNAc6S-GlcA2S), precursor 3 + UDP-N-acetyl-D-glucosamine => Chondroitin sulfate D (GlcNAc6S-GlcA2S), precursor 4 + UDP C9H11N2O12P2 + H+ | Golgi apparatus | - | - | -
GLCNACDASg: GlcNAc N-deacetylase / N-sulfotransferase | Heparan sulfate, precursor 9 + 4 3'-Phosphoadenylyl sulfate + 4 H2O => 4 Acetate + Heparan sulfate, precursor 10 + 4 Adenosine 3',5'-bisphosphate + 4 H+ | Golgi apparatus | - | - | -
S4T5g: Chondroitin 4-sulfotransferase, Golgi apparatus | Chondroitin sulfate E (GalNAc4,6diS-GlcA), precursor 5b + 3'-Phosphoadenylyl sulfate => Chondroitin sulfate E (GalNAc4,6diS-GlcA) proteoglycan + H+ + Adenosine 3',5'-bisphosphate | Golgi apparatus | - | - | -